# De Novo Triacylglycerol Biosynthesis TG(22:0/20:0/16:1(9Z)) (SMP0133971)

Organism: Mus musculus
Category: Metabolite Pathway / Metabolic

## Reactions among these elements
1. Dihydroxyacetone phosphate + NADH => Glycerol 3-phosphate + NAD; catalyst: Glycerol-3-phosphate dehydrogenase [NAD(+)], cytoplasmic (Gpd1)
2. Docosanoyl-CoA + Glycerol 3-phosphate => Coenzyme A + LysoPA(22:0/0:0); catalyst: Glycerol-3-phosphate acyltransferase (Gpam)
3. LysoPA(22:0/0:0) + Eicosanoyl-CoA => Coenzyme A + PA(22:0/20:0); catalyst: 1-Acyl-sn-glycerol-3-phosphate acyltransferase
4. PA(22:0/20:0) + Water => DG(22:0/20:0/0:0) + Phosphate; catalyst: Phosphatidate phosphatase
5. DG(22:0/20:0/0:0) + Palmitoleyl-CoA => TG(22:0/20:0/16:1(9Z)) + Coenzyme A; catalyst: Diacylglycerol O-acyltransferase

## Proteins
Glycerol-3-phosphate dehydrogenase [NAD(+)], cytoplasmic (Gpd1, P13707)

## Metabolites
Coenzyme A; DG(22:0/20:0/0:0); Dihydroxyacetone phosphate; Docosanoyl-CoA; Eicosanoyl-CoA; Glycerol 3-phosphate; Hydrogen Ion; LysoPA(22:0/0:0); NAD; NADH; PA(22:0/20:0); Palmitoleyl-CoA; Phosphate; TG(22:0/20:0/16:1(9Z)); Water

## Description
A triglyceride (TG, triacylglycerol, TAG, or triacylglyceride) is an ester derived from glycerol and three fatty acids. Triglycerides are the main constituents of body fat in humans and other animals, as well as vegetable fat. They are also present in the blood to enable the bidirectional transference of adipose fat and blood glucose from the liver, and are a major component of human skin oils. (Wikipedia) De novo biosynthesis of triglycerides is also known as the phosphatidic acid pathway, and it is mainly associated with the liver and adipose tissue. All membrane-localized enzymes are coloured dark green in the image. First, dihydroxyacetone phosphate (or glycerone phosphate) from glycolysis is used by the cytosolic enzyme glycerol-3-phosphate dehydrogenase [NAD(+)] to synthesize sn-glycerol 3-phosphate. Second, the mitochondrial outer membrane enzyme glycerol-3-phosphate acyltransferase esterifies an acyl-group to the sn-1 position of sn-glycerol 3-phosphate to form 1-acyl-sn-glycerol 3-phosphate (lysophosphatidic acid or LPA). The next three steps are localized to the endoplasmic reticulum membrane. The enzyme 1-acyl-sn-glycerol-3-phosphate acyltransferase converts LPA into phosphatidic acid (1,2-diacyl-sn-glycerol 3-phosphate) by esterifying an acyl-group to the sn-2 position of the glycerol backbone. Next, magnesium-dependent phosphatidate phosphatase catalyzes the conversion of phosphatidic acid into diacylglycerol. Last, the enzyme diacylglycerol O-acyltransferase synthesizes triacylglycerol from diacylglycerol and a fatty acyl-CoA.

## References
PMID 3027100, PMID 3755721, PMID 3015943, PMID 1721057, PMID 16682971, PMID 16141072, PMID 9299423, PMID 14656967, PMID 15367102, PMID 11792863, PMID 11138012, PMID 9789033